# 2-Oxocarboxylic acid metabolism - Candidatus Portiera aleyrodidarum TV
KEGG pathway pld01210
Organism: Candidatus Portiera aleyrodidarum TV (Prokaryotes > Bacteria > other Gammaproteobacteria > Portiera)
Genes are placed on KEGG's reference pathway by orthology. The organism may not use every step.
Class: Pathway map

[Leucine biosynthesis, 2-oxoisovalerate => 2-oxoisocaproate (module M00432, complete in this genome)]
1) 3-Methyl-2-oxobutanoic acid + Acetyl-CoA => alpha-Isopropylmalate. alpha-Isopropylmalate + CoA <=> Acetyl-CoA + 3-Methyl-2-oxobutanoic acid + H2O (R01213, EC 2.3.3.13). Catalysed by 2-isopropylmalate synthase: leuA (PalTV_040).
2) alpha-Isopropylmalate => (2R,3S)-3-Isopropylmalate. alpha-Isopropylmalate <=> 2-Isopropylmaleate + H2O (R03968, EC 4.2.1.33). Catalysed by 3-isopropylmalate/(R)-2-methylmalate dehydratase large subunit: leuC (PalTV_043); 3-isopropylmalate/(R)-2-methylmalate dehydratase small subunit: leuD (PalTV_044). Then: (2R,3S)-3-Isopropylmalate <=> 2-Isopropylmaleate + H2O (R04001, EC 4.2.1.33). Catalysed by 3-isopropylmalate/(R)-2-methylmalate dehydratase large subunit: leuC; 3-isopropylmalate/(R)-2-methylmalate dehydratase small subunit: leuD.
3) (2R,3S)-3-Isopropylmalate => 4-Methyl-2-oxopentanoate. (2R,3S)-3-Isopropylmalate + NAD+ <=> (2S)-2-Isopropyl-3-oxosuccinate + NADH + H+ (R04426, EC 1.1.1.85). Catalysed by 3-isopropylmalate dehydrogenase: leuB (PalTV_045). Then: 4-Methyl-2-oxopentanoate + CO2 <=> (2S)-2-Isopropyl-3-oxosuccinate (R01652). Non-enzymatic.

[Valine/isoleucine biosynthesis, pyruvate => valine / 2-oxobutanoate => isoleucine (module M00019, partly present)]
1) Pyruvate => (S)-2-Acetolactate. (S)-2-Acetolactate + CO2 <=> 2 Pyruvate (R00226, EC 2.2.1.6). Catalysed by acetolactate synthase I/II/III large subunit: ilvI (PalTV_098); acetolactate synthase I/III small subunit: ilvH (PalTV_097).
2) (S)-2-Acetolactate <=> 3-Hydroxy-3-methyl-2-oxobutanoic acid (R05071, EC 1.1.1.86). Catalysed by ketol-acid reductoisomerase: ilvC (PalTV_096).
3) 3-Hydroxy-3-methyl-2-oxobutanoic acid => (R)-2,3-Dihydroxy-3-methylbutanoate. (R)-2,3-Dihydroxy-3-methylbutanoate + NADP+ <=> 3-Hydroxy-3-methyl-2-oxobutanoic acid + NADPH + H+ (R04440, EC 1.1.1.86). Catalysed by ketol-acid reductoisomerase: ilvC.
  Alternative to steps 2-3: (S)-2-Acetolactate => (R)-2,3-Dihydroxy-3-methylbutanoate. (R)-2,3-Dihydroxy-3-methylbutanoate + NADP+ <=> (S)-2-Acetolactate + NADPH + H+ (R04439, EC 1.1.1.86). Catalysed by ketol-acid reductoisomerase: ilvC.
4) (R)-2,3-Dihydroxy-3-methylbutanoate => 3-Methyl-2-oxobutanoic acid. (R)-2,3-Dihydroxy-3-methylbutanoate <=> 3-Methyl-2-oxobutanoic acid + H2O (R04441, EC 4.2.1.9). Catalysed by dihydroxy-acid dehydratase: ilvD (PalTV_188).
5) 3-Methyl-2-oxobutanoic acid <=> L-Valine. Reaction R01214. No gene is listed for this step.
6) New starting compound: 2-Oxobutanoate => (S)-2-Aceto-2-hydroxybutanoate. Pyruvate + 2-Oxobutanoate <=> (S)-2-Aceto-2-hydroxybutanoate + CO2 (R08648, EC 2.2.1.6). Catalysed by acetolactate synthase I/II/III large subunit: ilvI; acetolactate synthase I/III small subunit: ilvH.
7) (S)-2-Aceto-2-hydroxybutanoate <=> (R)-3-Hydroxy-3-methyl-2-oxopentanoate (R05069, EC 1.1.1.86). Catalysed by ketol-acid reductoisomerase: ilvC.
8) (R)-3-Hydroxy-3-methyl-2-oxopentanoate => (R)-2,3-Dihydroxy-3-methylpentanoate. (R)-2,3-Dihydroxy-3-methylpentanoate + NADP+ <=> (R)-3-Hydroxy-3-methyl-2-oxopentanoate + NADPH + H+ (R05068, EC 1.1.1.86). Catalysed by ketol-acid reductoisomerase: ilvC.
9) (R)-2,3-Dihydroxy-3-methylpentanoate => (S)-3-Methyl-2-oxopentanoic acid. (R)-2,3-Dihydroxy-3-methylpentanoate <=> (S)-3-Methyl-2-oxopentanoic acid + H2O (R05070, EC 4.2.1.9). Catalysed by dihydroxy-acid dehydratase: ilvD.
10) (S)-3-Methyl-2-oxopentanoic acid <=> L-Isoleucine. Reaction R02199. No gene is listed for this step.

[Isoleucine biosynthesis, pyruvate => 2-oxobutanoate (module M00535, partly present)]
1) Pyruvate => (R)-2-Methylmalate. Reaction R07399. No gene is listed for this step.
2) (R)-2-Methylmalate => 2-Methylmaleate. (R)-2-Methylmalate <=> 2-Methylmaleate + H2O (R03896, EC 4.2.1.35). Catalysed by 3-isopropylmalate/(R)-2-methylmalate dehydratase large subunit: leuC; 3-isopropylmalate/(R)-2-methylmalate dehydratase small subunit: leuD.
3) 2-Methylmaleate => D-erythro-3-Methylmalate. 2-Methylmaleate + H2O <=> D-erythro-3-Methylmalate (R03898, EC 4.2.1.35). Catalysed by 3-isopropylmalate/(R)-2-methylmalate dehydratase large subunit: leuC; 3-isopropylmalate/(R)-2-methylmalate dehydratase small subunit: leuD.
4) D-erythro-3-Methylmalate => 2-Oxobutanoate. 2-Oxobutanoate + CO2 + NADH + H+ <=> D-erythro-3-Methylmalate + NAD+ (R00994, EC 1.1.1.85). Catalysed by 3-isopropylmalate dehydrogenase: leuB.

[Further reactions]
  N-Acetyl-L-glutamate 5-semialdehyde => N-Acetylornithine. N-Acetylornithine + 2-Oxoglutarate <=> N-Acetyl-L-glutamate 5-semialdehyde + L-Glutamate (R02283, EC 2.6.1.11). Catalysed by acetylornithine/N-succinyldiaminopimelate aminotransferase: argD (PalTV_067).
  L-Aspartate => 4-Phospho-L-aspartate. ATP + L-Aspartate <=> ADP + 4-Phospho-L-aspartate (R00480, EC 2.7.2.4). Catalysed by aspartate kinase: PalTV_194.
  4-Phospho-L-aspartate => L-Aspartate 4-semialdehyde. L-Aspartate 4-semialdehyde + Orthophosphate + NADP+ <=> 4-Phospho-L-aspartate + NADPH + H+ (R02291, EC 1.2.1.11). Catalysed by aspartate-semialdehyde dehydrogenase: asd (PalTV_046).
  2-Oxoglutarate => Succinyl-CoA. 2-Oxoglutarate + CoA + NAD+ <=> Succinyl-CoA + CO2 + NADH + H+ (R08549, EC 1.2.1.105). Catalysed by 2-oxoglutarate dehydrogenase E1 component: sucA (PalTV_077); dihydrolipoyl dehydrogenase: lpd (PalTV_075); 2-oxoglutarate dehydrogenase E2 component (dihydrolipoamide succinyltransferase): sucB (PalTV_076).
  2-Oxoadipate => Glutaryl-CoA. 2-Oxoadipate + CoA + NAD+ <=> Glutaryl-CoA + CO2 + NADH + H+ (R01933, EC 1.2.1.-). Catalysed by dihydrolipoyl dehydrogenase: lpd; 2-oxoglutarate dehydrogenase E2 component (dihydrolipoamide succinyltransferase): sucB.
  Pyruvate => Acetyl-CoA. Pyruvate + CoA + NAD+ <=> Acetyl-CoA + CO2 + NADH + H+ (R00209, EC 1.2.1.104). Catalysed by pyruvate dehydrogenase E1 component: aceE (PalTV_168); dihydrolipoyl dehydrogenase: lpd; pyruvate dehydrogenase E2 component (dihydrolipoyllysine-residue acetyltransferase): aceF (PalTV_167).
  3-Methyl-2-oxobutanoic acid => 2-Methylpropanoyl-CoA. 3-Methyl-2-oxobutanoic acid + CoA + NAD+ <=> 2-Methylpropanoyl-CoA + CO2 + NADH + H+ (R01210, EC 1.2.1.25). Catalysed by dihydrolipoyl dehydrogenase: lpd.
  (S)-3-Methyl-2-oxopentanoic acid => (S)-2-Methylbutanoyl-CoA. (S)-3-Methyl-2-oxopentanoic acid + CoA + NAD+ <=> (S)-2-Methylbutanoyl-CoA + CO2 + NADH + H+ (R03171, EC 1.2.1.25). Catalysed by dihydrolipoyl dehydrogenase: lpd.
  alpha-Isopropylmalate => (2R,3S)-3-Isopropylmalate. (2R,3S)-3-Isopropylmalate <=> alpha-Isopropylmalate (R10170, EC 4.2.1.33). Catalysed by 3-isopropylmalate/(R)-2-methylmalate dehydratase large subunit: leuC; 3-isopropylmalate/(R)-2-methylmalate dehydratase small subunit: leuD.
  (2R,3S)-3-Isopropylmalate => 4-Methyl-2-oxopentanoate. (2R,3S)-3-Isopropylmalate + NAD+ <=> 4-Methyl-2-oxopentanoate + CO2 + NADH + H+ (R10052, EC 1.1.1.85). Catalysed by 3-isopropylmalate dehydrogenase: leuB.
  4-Methyl-2-oxopentanoate => 3-Methylbutanoyl-CoA. 4-Methyl-2-oxopentanoate + CoA + NAD+ <=> 3-Methylbutanoyl-CoA + CO2 + NADH + H+ (R01651, EC 1.2.1.25). Catalysed by dihydrolipoyl dehydrogenase: lpd.
  2-(2'-Methylthio)ethylmalic acid <=> 3-(2'-Methylthio)ethylmalic acid (R08620, EC 4.2.1.170). Catalysed by 3-isopropylmalate/(R)-2-methylmalate dehydratase large subunit: leuC.
  2-(3'-Methylthio)propylmalic acid <=> 3-(3'-Methylthio)propylmalic acid (R08624, EC 4.2.1.170). Catalysed by 3-isopropylmalate/(R)-2-methylmalate dehydratase large subunit: leuC.
  2-(4'-Methylthio)butylmalic acid <=> 3-(4'-Methylthio)butylmalic acid (R08628, EC 4.2.1.170). Catalysed by 3-isopropylmalate/(R)-2-methylmalate dehydratase large subunit: leuC.
  2-(5'-Methylthio)pentylmalic acid <=> 3-(5'-Methylthio)pentylmalic acid (R08634, EC 4.2.1.170). Catalysed by 3-isopropylmalate/(R)-2-methylmalate dehydratase large subunit: leuC.
  2-(6'-Methylthio)hexylmalic acid <=> 3-(6'-Methylthio)hexylmalic acid (R08641, EC 4.2.1.170). Catalysed by 3-isopropylmalate/(R)-2-methylmalate dehydratase large subunit: leuC.
  2-(7'-Methylthio)heptylmalic acid <=> 3-(7'-Methylthio)heptylmalic acid (R08645, EC 4.2.1.170). Catalysed by 3-isopropylmalate/(R)-2-methylmalate dehydratase large subunit: leuC.

[Modules complete in this genome]
  Leucine biosynthesis, 2-oxoisovalerate => 2-oxoisocaproate (M00432)
  Pyruvate oxidation, pyruvate => acetyl-CoA (M00307)
